One subsystem of SRR9205809.asm1 (Gibbons-Lab/2021_microbiome_course_data), a genome-scale metabolic model of an organism or community that the file does not name: 4 reactions and 3 genes.
The model file names no subsystems; reactions are grouped by the subsystem or pathway that their identifiers have in BiGG, VMH, KEGG or MetaCyc, so a group may be only a fragment of its pathway.

- Geranylgeranyl diphosphate + Isopentenyl diphosphate -> All trans Pentaprenyl diphosphate + Diphosphate in the cytosol. Geranylgeranyltranstransferase (EC 2.5.1.81), encoded by k141_48_498 or k141_65_159. Rhea 25694, 25695; KEGG R07475; MetaNetX MNXR100137.
- Isopentenyl diphosphate + All trans Pentaprenyl diphosphate -> All trans Hexaprenyl diphosphate + Diphosphate in the cytosol. Trans pentaprenyltranstransferase (EC 2.5.1.-), encoded by k141_65_159. Rhea 22632, 22633; KEGG R05613; MetaNetX MNXR103150.
- 2-C-methyl-D-erythritol 2,4-cyclodiphosphate + Reduced ferredoxin + H+ <-> Oxidized ferredoxin + 1-hydroxy-2-methyl-2-(E)-butenyl 4-diphosphate + H2O in the cytosol. MECDPDH4E, encoded by k141_48_489.
- 2-C-methyl-D-erythritol 2,4-cyclodiphosphate + Nicotinamide adenine dinucleotide phosphate - reduced -> 1-hydroxy-2-methyl-2-(E)-butenyl 4-diphosphate + H2O + Nicotinamide adenine dinucleotide phosphate in the cytosol. 2C-methyl-D-erythritol 2,4 cyclodiphosphate dehydratase, encoded by k141_48_489. MetaNetX MNXR101451.

Genes: k141_48_498, k141_65_159, k141_48_489

Subsystem: Terpenoid backbone biosynthesis